Sulfur metabolism in Campylobacter fetus subsp. fetus
Subsystem of 32019.101 (emmamglass/PATHGENN), a genome-scale metabolic model of Campylobacter fetus subsp. fetus. It holds 6 reactions and 7 genes.
The model file names no subsystems; reactions are grouped by the subsystem or pathway that their identifiers have in BiGG, VMH, KEGG or MetaCyc, so a group may be only a fragment of its pathway.
The model names genes by KEGG entries, such as falb:HYN59_10845. These are probably homologs, not this organism's own genes.

- 3-phosphoadenylylsulfate + H2O -> Phosphate + APS in the cytosol. 3'-Phospho-5'-Adenylyl Sulfate 3'-Phosphohydrolase (EC 3.1.3.7), encoded by falb:HYN59_10845 or cff:CFF8240_0179.
- Alkanesulfonate + O2 + FMNH2 <-> RCHO + H2O + FMN + Sulfite in the cytosol. alkanesulfonate, reduced-FMN:oxygen oxidoreductase (EC 1.14.14.5), encoded by arh:AHiyo8_35660 or pam:PANA_1376.
- 6 H+ + Sulfite + 6 Reducedferredoxin <-> 3 H2O + H2S + 6 Oxidizedferredoxin in the cytosol. Sulfite Reductase (Ferredoxin) (EC 1.8.7.1), encoded by ppn:Palpr_1617.
- 2 Cytochrome c3+ + H2S <-> S + H+ + 2 Cytochrome c2+ in the cytosol. hydrogen-sulfide:flavocytochrome c oxidoreductase (EC 1.8.2.3), encoded by bprc:D521_0590.
- Methyl sulfide + H2O + mql7 <-> DMSO + Menaquinol in the cytosol. dimethyl sulfide:menaquinone oxidoreductase (EC 1.8.5.3), encoded by loki:Lokiarch_16140.
- H2O + Homocysteine -> NH3 + H+ + 2-Oxobutyrate + H2S in the cytosol. L-Homocysteine Hydrogen-Sulfide-Lyase (Deaminating; 2-Oxobutanoate-Forming) (EC 4.4.1.2), no gene assigned.